Cardiolipin Biosynthesis CL(18:2(9Z,12Z)/18:1(11Z)/18:2(9Z,12Z)/18:1(11Z)) (SMP0029339, PW030216)

Organism: Homo sapiens
Category: Metabolic

Summary
Cardiolipin (CL) is an important component of the inner mitochondrial membrane where it constitutes about 20% of the total lipid composition. It is essential for the optimal function of numerous enzymes that are involved in mitochondrial energy metabolism. (Wikipedia) Cardiolipin biosynthesis occurs mainly in the mitochondria, but there also exists an alternative synthesis route for CDP-diacylglycerol that takes place in the endoplasmic reticulum. This second route may supplement this pathway. All membrane-localized enzymes are coloured dark green in the image. First, dihydroxyacetone phosphate (or glycerone phosphate) from glycolysis is used by the cytosolic enzyme glycerol-3-phosphate dehydrogenase [NAD(+)] to synthesize sn-glycerol 3-phosphate. Second, the mitochondrial outer membrane enzyme glycerol-3-phosphate acyltransferase esterifies an acyl-group to the sn-1 position of sn-glycerol 3-phosphate to form 1-acyl-sn-glycerol 3-phosphate (lysophosphatidic acid or LPA). Third, the enzyme 1-acyl-sn-glycerol-3-phosphate acyltransferase converts LPA into phosphatidic acid (PA or 1,2-diacyl-sn-glycerol 3-phosphate) by esterifying an acyl-group to the sn-2 position of the glycerol backbone. PA is then transferred to the inner mitochondrial membrane to continue cardiolipin synthesis. Fourth, magnesium-dependent phosphatidate cytidylyltransferase catalyzes the conversion of PA into CDP-diacylglycerol. Fifth, CDP-diacylglycerol--glycerol-3-phosphate 3-phosphatidyltransferase synthesizes phosphatidylglycerophosphate (PGP). Sixth, phosphatidylglycerophosphatase and protein-tyrosine phosphatase dephosphorylates PGP to form phosphatidylglycerol (PG). Last, cardiolipin synthase catalyzes the synthesis of cardiolipin by transferring a phosphatidyl group from a second CDP-diacylglycerol to PG. It requires a divalent metal cation cofactor.

Reactions
1. NADH + Dihydroxyacetone phosphate + Hydrogen Ion => NAD + Glycerol 3-phosphate; catalysed by Glycerol-3-phosphate dehydrogenase [NAD(+)], cytoplasmic (GPD1)
2. Linoleoyl-CoA + Glycerol 3-phosphate => Coenzyme A + LPA(18:2(9Z,12Z)/0:0); catalysed by Glycerol-3-phosphate acyltransferase 1, mitochondrial (GPAM)
3. LPA(18:2(9Z,12Z)/0:0) + cis-Vaccenoyl-CoA => Coenzyme A + PA(18:2(9Z,12Z)/18:1(11Z)); catalysed by 1-acyl-sn-glycerol-3-phosphate acyltransferase epsilon (AGPAT5)
4. Cytidine triphosphate + PA(18:2(9Z,12Z)/18:1(11Z)) => CDP-DG(18:2(9Z,12Z)/18:1(11Z)) + Pyrophosphate; catalysed by Phosphatidate cytidylyltransferase 2 (CDS2); EC 2.7.7.41
5. CDP-DG(18:2(9Z,12Z)/18:1(11Z)) + Glycerol 3-phosphate => Cytidine monophosphate + PGP(18:2(9Z,12Z)/18:1(11Z)); catalysed by CDP-diacylglycerol--glycerol-3-phosphate 3-phosphatidyltransferase, mitochondrial (PGS1); EC 2.7.8.5
6. Water + PGP(18:2(9Z,12Z)/18:1(11Z)) => PG(18:2(9Z,12Z)/18:1(11Z)) + Phosphate; catalysed by Phosphatidylglycerophosphatase and protein-tyrosine phosphatase 1 (PTPMT1)
7. PG(18:2(9Z,12Z)/18:1(11Z)) + CDP-DG(18:2(9Z,12Z)/18:1(11Z)) => Cytidine monophosphate + CL(18:2(9Z,12Z)/18:1(11Z)/18:2(9Z,12Z)/18:1(11Z)); catalysed by Cardiolipin synthase (CRLS1)

Linked pathways
Glycolysis via Dihydroxyacetone phosphate

Proteins
Phosphatidate cytidylyltransferase 2 (CDS2, O95674); Cardiolipin synthase (CRLS1, Q9UJA2); CDP-diacylglycerol--glycerol-3-phosphate 3-phosphatidyltransferase, mitochondrial (PGS1, Q32NB8); Glycerol-3-phosphate acyltransferase 1, mitochondrial (GPAM, Q9HCL2); Glycerol-3-phosphate dehydrogenase [NAD(+)], cytoplasmic (GPD1, P21695); Phosphatidylglycerophosphatase and protein-tyrosine phosphatase 1 (PTPMT1, Q8WUK0); 1-acyl-sn-glycerol-3-phosphate acyltransferase epsilon (AGPAT5, Q9NUQ2)

Metabolites
CDP-DG(18:2(9Z,12Z)/18:1(11Z)); CL(18:2(9Z,12Z)/18:1(11Z)/18:2(9Z,12Z)/18:1(11Z)); Coenzyme A; Cytidine monophosphate; Cytidine triphosphate; Dihydroxyacetone phosphate; Glycerol 3-phosphate; Hydrogen Ion; LPA(18:2(9Z,12Z)/0:0); Linoleoyl-CoA; NAD; NADH; PA(18:2(9Z,12Z)/18:1(11Z)); PG(18:2(9Z,12Z)/18:1(11Z)); PGP(18:2(9Z,12Z)/18:1(11Z)); Phosphate; Pyrophosphate; Water; cis-Vaccenoyl-CoA

References
PMID 16678169, PMID 21173190, PMID 22409430, PMID 18238778, PMID 16460752, PMID 24549054, PMID 7772607, PMID 14702039, PMID 17974005